Arginine and proline metabolism in Lacticaseibacillus paracasei
Subsystem of Lactobacillus paracasei strain Lpc-37 (Tjmoutinho/Lactobacillus), a genome-scale metabolic model of Lacticaseibacillus paracasei. It holds 11 reactions and 9 genes.
The model file names no subsystems; reactions are grouped by the subsystem or pathway that their identifiers have in BiGG, VMH, KEGG or MetaCyc, so a group may be only a fragment of its pathway.

1. ATP:L-glutamate 5-phosphotransferase, EC 2.7.2.11
   ATP + L-Glutamate <-> ADP + L-Glutamyl 5-phosphate  (cytosol)
   Genes: 1597_._137_._peg_._1229

2. L-glutamate-5-semialdehyde:NADP+ 5-oxidoreductase (phosphorylating), EC 1.2.1.41
   NADPH + H+ + L-Glutamyl 5-phosphate -> NADP + Phosphate + L-Glutamate5-semialdehyde  (cytosol)
   Genes: 1597_._137_._peg_._1228

3. L-glutamate 5-semialdehyde dehydratase (spontaneous)
   L-Glutamate5-semialdehyde -> H2O + H+ + 1-Pyrroline-5-carboxylate  (cytosol)

4. L-Proline:NADP+ 5-oxidoreductase, EC 1.5.1.2
   NADP + L-Proline <-> NADPH + 2 H+ + 1-Pyrroline-5-carboxylate  (cytosol)
   Genes: 1597_._137_._peg_._706

5. L-Proline:NAD+ 5-oxidoreductase, EC 1.5.1.2
   NAD + L-Proline <-> NADH + 2 H+ + 1-Pyrroline-5-carboxylate  (cytosol)
   Genes: 1597_._137_._peg_._706

6. gamma-glutamyl-gamma aminobutyric acid dehydrogenase, EC 1.2.1.-
   H2O + NADP + gamma-glutamyl-gamma-butyraldehyde -> NADPH + 2 H+ + gamma-Glutamyl-GABA  (cytosol)
   Genes: 1597_._137_._peg_._1922

7. 4-aminobutanal:NAD+ 1-oxidoreductase, EC 1.2.1.-, 1.2.1.19, 1.2.1.3
   H2O + NAD + 4-Aminobutanal -> NADH + 2 H+ + GABA  (cytosol)
   Genes: 1597_._137_._peg_._1922 or 1597_._137_._peg_._1292

8. L-Arginine:4-aminobutanoate amidinotransferase, EC 2.1.4.1
   L-Arginine + GABA <-> Ornithine + 4-Guanidinobutanoate  (cytosol)
   Genes: 1597_._137_._peg_._1628

9. L-ornithine carboxy-lyase (putrescine-forming), EC 4.1.1.17
   Ornithine + H+ -> CO2 + Putrescine  (cytosol)
   Genes: 1597_._137_._peg_._553 or 1597_._137_._peg_._1919

10. L-ornithine ammonia-lyase (cyclizing; L-proline-forming), EC 4.3.1.12
   Ornithine <-> NH3 + L-Proline  (cytosol)
   Genes: 1597_._137_._peg_._2197

11. rxn05126, EC 1.2.1.-
   H2O + NAD + gamma-glutamyl-gamma-butyraldehyde -> NADH + 2 H+ + gamma-Glutamyl-GABA  (cytosol)
   Genes: 1597_._137_._peg_._1922

Genes: 1597_._137_._peg_._1229, 1597_._137_._peg_._553, 1597_._137_._peg_._1919, 1597_._137_._peg_._1922, 1597_._137_._peg_._2197, 1597_._137_._peg_._706, 1597_._137_._peg_._1628, 1597_._137_._peg_._1292, 1597_._137_._peg_._1228